Glycine and Serine Metabolism in an organism or community that the file does not name
Subsystem of JX_bin_39_pep (JianfengLiu1/Biohydrogen_GEMs_iMeta), a genome-scale metabolic model of an organism or community that the file does not name. It holds 8 reactions and 6 genes.
The model file names no subsystems; reactions are grouped by the subsystem or pathway that their identifiers have in BiGG, VMH, KEGG or MetaCyc, so a group may be only a fragment of its pathway.

1. 4-hydroxy-L-threonine aldolase (4HTHRA)
   4-Hydroxy-L-threonine <-> Glycolaldehyde + Glycine  (cytosol)

2. Alanine glyoxylate aminotransferase  irreversible (AGTi), EC 2.6.1.44
   L-Alanine + Glyoxylate <-> Glycine + Pyruvate  (cytosol)
   Genes: JX_bin_39_GM000677

3. Glycine hydroxymethyltransferase, reversible (GHMT2r), EC 2.1.2.1
   L-Serine + 5,6,7,8-Tetrahydrofolate <-> Glycine + H2O + 5,10-Methylenetetrahydrofolate  (cytosol)
   Genes: JX_bin_39_GM000232

4. Glycine C-acetyltransferase (GLYAT), EC 2.3.1.29, 2.3.1.37
   Acetyl-CoA + Glycine <-> L-2-Amino-3-oxobutanoate + Coenzyme A  (cytosol)
   Genes: JX_bin_39_GM000358

5. Glycerate kinase (GLYCK2), EC 2.7.1.165, 2.7.1.31
   ATP + (R)-Glycerate -> D-Glycerate 2-phosphate + ADP + H+  (cytosol)

6. Homoserine dehydrogenase  NADH   irreversible (HSDxi), EC 1.1.1.3
   L-Aspartate 4-semialdehyde + H+ + Nicotinamide adenine dinucleotide - reduced -> L-Homoserine + Nicotinamide adenine dinucleotide  (cytosol)
   Genes: JX_bin_39_GM000939

7. Phosphoglycerate dehydrogenase (PGCD), EC 1.1.1.95
   3-Phospho-D-glycerate + Nicotinamide adenine dinucleotide -> 3-Phosphohydroxypyruvate + H+ + Nicotinamide adenine dinucleotide - reduced  (cytosol)
   Genes: JX_bin_39_GM000676

8. Phosphoserine phosphatase (L-serine) (PSP_L), EC 3.1.3.3
   H2O + O-Phospho-L-serine -> Phosphate + L-Serine  (cytosol)
   Genes: JX_bin_39_GM000215